One subsystem of bin_196 (David-Lee86/min-com-choc), a genome-scale metabolic model of an organism or community that the file does not name: 4 reactions and 7 genes.

1. Uroporphyrinogen-III carboxy-lyase
   uroporphyrinogen-III + 4 H+ → coproporphyrinogen III + 4 CO2  (cytosol)

2. coproporphyrinogen-III:S-adenosyl-L-methionine
   2 S-adenosyl-L-methionine + coproporphyrinogen III → protoporphyrinogen IX + 2 CO2 + 2 L-methionine + 2 5'-deoxyadenosine  (cytosol)
   Genes: (bin_196_contig7_15500_15799_-) or (bin_196_contig7_15877_16260_-) or (bin_196_contig7_16452_16673_-)

3. HemG
   3 a menaquinone + protoporphyrinogen IX → 3 a menaquinol + protoporphyrin IX  (cytosol)
   Genes: (bin_196_contig32_488_727_-) or (bin_196_contig32_755_934_-)

4. Protoporphyrin ferro-lyase
   protoporphyrin IX + Fe2+ → protoheme + 2 H+  (cytosol)
   Genes: (bin_196_contig106_6424_6699_+) or (bin_196_contig106_6683_7087_+)

Genes: bin_196_contig106_6424_6699_+, bin_196_contig106_6683_7087_+, bin_196_contig32_488_727_-, bin_196_contig32_755_934_-, bin_196_contig7_15500_15799_-, bin_196_contig7_15877_16260_-, bin_196_contig7_16452_16673_-

Subsystem: heme b biosynthesis II (oxygen-independent)